Threonine and Lysine Metabolism in Alistipes indistinctus YIT 12060
Subsystem of EMBL GEMs Alistipes indistinctus YIT 12060, a genome-scale metabolic model of Alistipes indistinctus YIT 12060. It holds 12 reactions and 15 genes.
The model file names no subsystems; reactions are grouped by the subsystem or pathway that their identifiers have in BiGG, VMH, KEGG or MetaCyc, so a group may be only a fragment of its pathway.

- L-Aspartate + ATP ⇌ 4-Phospho-L-aspartate + ADP in the cytosol. Aspartate kinase (EC 2.7.2.4), encoded by NQ495_RS06325 or thrA or WP_009134638.1.
- L-Aspartate 4-semialdehyde + NADP+ + Phosphate ⇌ 4-Phospho-L-aspartate + H+ + NADPH in the cytosol. Aspartate-semialdehyde dehydrogenase (EC 1.2.1.11), encoded by NQ495_RS07455.
- L-Allo-threonine + NADP+ ⇌ L-2-Amino-3-oxobutanoate + H+ + NADPH in the cytosol. L-allo-threonine dehydrogenase (EC 1.1.1.381), encoded by NQ495_RS05320.
- L-Homoserine + NADP+ ⇌ L-Aspartate 4-semialdehyde + H+ + NADPH in the cytosol. Homoserine dehydrogenase (NADPH) (EC 1.1.1.3), encoded by thrA.
- L-Aspartate 4-semialdehyde + Pyruvate → 2,3-Dihydrodipicolinate + H+ + 2 H2O in the cytosol. Dihydrodipicolinate synthase, encoded by dapA.
- ATP + L-Homoserine → ADP + H+ + O-Phospho-L-homoserine in the cytosol. Homoserine kinase (EC 2.7.1.39), encoded by NQ495_RS10720.
- H2O + O-Phospho-L-homoserine → Phosphate + L-Threonine in the cytosol. Threonine synthase (EC 4.2.3.1), encoded by thrC or NQ495_RS03875.
- H2O + N-Succinyl-LL-2,6-diaminoheptanedioate → LL-2,6-Diaminoheptanedioate + Succinate in the cytosol. Succinyl-diaminopimelate desuccinylase (EC 3.5.1.18), encoded by NQ495_RS04845.
- LL-2,6-Diaminoheptanedioate ⇌ Meso-2,6-Diaminoheptanedioate in the cytosol. Diaminopimelate epimerase (EC 5.1.1.7), encoded by dapF.
- Meso-2,6-Diaminoheptanedioate + H+ → CO2 + L-Lysine in the cytosol. Diaminopimelate decarboxylase (EC 4.1.1.20), encoded by lysA.
- 2-Oxoglutarate + N-Succinyl-LL-2,6-diaminoheptanedioate ⇌ L-Glutamate + N-Succinyl-2-L-amino-6-oxoheptanedioate in the cytosol. Succinyldiaminopimelate transaminase (EC 2.6.1.17), encoded by NQ495_RS04815.
- H2O + Succinyl-CoA + 2,3,4,5-Tetrahydrodipicolinate → CoA + N-Succinyl-2-L-amino-6-oxoheptanedioate in the cytosol. Tetrahydrodipicolinate succinylase (EC 2.3.1.117), encoded by NQ495_RS08705 or NQ495_RS11280.

Genes: NQ495_RS07455, NQ495_RS06325, thrA, WP_009134638.1, NQ495_RS05320, lysA, dapF, dapA, NQ495_RS10720, NQ495_RS04845, NQ495_RS04815, NQ495_RS08705, NQ495_RS11280, thrC, NQ495_RS03875